Reactions with no subsystem in Escherichia coli str. K-12 substr. MG1655 (part 84 of 91)
Subsystem of iML1515_RBA (SchubertP/DeleteriousGenes), a genome-scale metabolic model of Escherichia coli str. K-12 substr. MG1655. It holds 5462 reactions and 1613 genes.

- 0.001 N-Formylmethionyl-tRNA [cytosol] + 0.657 GTP [cytosol] + 0.987 H2O [cytosol] + 0.037 L-Alanyl-tRNA(Ala) [cytosol] + 0.007 L-Cysteinyl-tRNA(Cys) [cytosol] + 0.006 L-Aspartyl-tRNA(Asp) [cytosol] + 0.007 L-Glutamyl-tRNA(Glu) [cytosol] + 0.018 L-Phenylalanyl-tRNA(Phe) [cytosol] + 0.037 Glycyl-tRNA(Gly) [cytosol] + 0.035 L-Isoleucyl-tRNA(Ile) [cytosol] + 0.012 L-Lysine-tRNA (Lys) [cytosol] + 0.04 L-Leucyl-tRNA(Leu) [cytosol] + 0.01 L-Methionyl-tRNA (Met) [cytosol] + 0.012 L-Asparaginyl-tRNA(Asn) [cytosol] + 0.007 L-Prolyl-tRNA(Pro) [cytosol] + 0.005 L-Glutaminyl-tRNA(Gln) [cytosol] + 0.009 L-Arginyl-tRNA(Arg) [cytosol] + 0.025 L-Seryl-tRNA(Ser) [cytosol] + 0.017 L-Threonyl-tRNA(Thr) [cytosol] + 0.033 L-Valyl-tRNA(Val) [cytosol] + 0.004 L-Tryptophanyl-tRNA(Trp) [cytosol] + 0.007 L-Tyrosyl-tRNA(Tyr) [cytosol] + 0.328 ATP [cytosol] => 0.011 TRNA(Met) [cytosol] + 0.001 L-Methionine [cytosol] + 0.001 Formate [cytosol] + 0.657 GDP [cytosol] + 0.985 Phosphate [cytosol] + 1.314 H+ [cytosol] + 0.037 TRNA(Ala) [cytosol] + 0.007 TRNA(Cys) [cytosol] + 0.006 TRNA(Asp) [cytosol] + 0.007 TRNA (Glu) [cytosol] + 0.018 TRNA(Phe) [cytosol] + 0.037 TRNA(Gly) [cytosol] + 0.035 TRNA(Ile) [cytosol] + 0.012 TRNA(Lys) [cytosol] + 0.04 TRNA(Leu) [cytosol] + 0.012 TRNA Asn C10H17O10PR2 [cytosol] + 0.007 TRNA(Pro) [cytosol] + 0.005 TRNA(Gln) [cytosol] + 0.009 TRNA(Arg) [cytosol] + 0.025 TRNA(Ser) [cytosol] + 0.017 TRNA(Thr) [cytosol] + 0.033 TRNA(Val) [cytosol] + 0.004 TRNA(Trp) [cytosol] + 0.007 TRNA(Tyr) [cytosol] + 0.328 capacity pm_translation [cytosol] + 0.328 ADP [cytosol] + 0.0328 capacity pm_folding [cytosol] + macromolecule b4460 (P0AE26) [inner membrane]. production reaction for b4460 (µmol), no gene assigned.
- 0.001 N-Formylmethionyl-tRNA [cytosol] + 0.911 GTP [cytosol] + 1.368 H2O [cytosol] + 0.057 L-Alanyl-tRNA(Ala) [cytosol] + 0.005 L-Cysteinyl-tRNA(Cys) [cytosol] + 0.013 L-Aspartyl-tRNA(Asp) [cytosol] + 0.006 L-Glutamyl-tRNA(Glu) [cytosol] + 0.026 L-Phenylalanyl-tRNA(Phe) [cytosol] + 0.053 Glycyl-tRNA(Gly) [cytosol] + 0.002 L-Histidyl-tRNA(His) [cytosol] + 0.04 L-Isoleucyl-tRNA(Ile) [cytosol] + 0.012 L-Lysine-tRNA (Lys) [cytosol] + 0.062 L-Leucyl-tRNA(Leu) [cytosol] + 0.017 L-Methionyl-tRNA (Met) [cytosol] + 0.012 L-Asparaginyl-tRNA(Asn) [cytosol] + 0.021 L-Prolyl-tRNA(Pro) [cytosol] + 0.009 L-Glutaminyl-tRNA(Gln) [cytosol] + 0.008 L-Arginyl-tRNA(Arg) [cytosol] + 0.025 L-Seryl-tRNA(Ser) [cytosol] + 0.029 L-Threonyl-tRNA(Thr) [cytosol] + 0.047 L-Valyl-tRNA(Val) [cytosol] + 0.004 L-Tryptophanyl-tRNA(Trp) [cytosol] + 0.007 L-Tyrosyl-tRNA(Tyr) [cytosol] + 0.455 ATP [cytosol] => 0.018 TRNA(Met) [cytosol] + 0.001 L-Methionine [cytosol] + 0.001 Formate [cytosol] + 0.911 GDP [cytosol] + 1.366 Phosphate [cytosol] + 1.822 H+ [cytosol] + 0.057 TRNA(Ala) [cytosol] + 0.005 TRNA(Cys) [cytosol] + 0.013 TRNA(Asp) [cytosol] + 0.006 TRNA (Glu) [cytosol] + 0.026 TRNA(Phe) [cytosol] + 0.053 TRNA(Gly) [cytosol] + 0.002 TRNA(His) [cytosol] + 0.04 TRNA(Ile) [cytosol] + 0.012 TRNA(Lys) [cytosol] + 0.062 TRNA(Leu) [cytosol] + 0.012 TRNA Asn C10H17O10PR2 [cytosol] + 0.021 TRNA(Pro) [cytosol] + 0.009 TRNA(Gln) [cytosol] + 0.008 TRNA(Arg) [cytosol] + 0.025 TRNA(Ser) [cytosol] + 0.029 TRNA(Thr) [cytosol] + 0.047 TRNA(Val) [cytosol] + 0.004 TRNA(Trp) [cytosol] + 0.007 TRNA(Tyr) [cytosol] + 0.455 capacity pm_translation [cytosol] + 0.455 ADP [cytosol] + 0.0455 capacity pm_folding [cytosol] + macromolecule b4464 (Q46817) [inner membrane]. production reaction for b4464 (µmol), no gene assigned.
- macromolecule b4464 (Q46817) [inner membrane] + 15.84 fwd efficiency HYXNtpp_iso2_enzyme [cytosol] + 15.84 rev efficiency HYXNtpp_iso2_enzyme [cytosol] => 0.455 compartment density for im [inner membrane] + 0.455 compartment density for cell [cell]. HYXNtpp_iso2_enzyme concentration (µmol), encoded by ghxQ.
- macromolecule b4464 (Q46817) [inner membrane] + 15.84 fwd efficiency GUAtpp_iso2_enzyme [cytosol] + 15.84 rev efficiency GUAtpp_iso2_enzyme [cytosol] => 0.455 compartment density for im [inner membrane] + 0.455 compartment density for cell [cell]. GUAtpp_iso2_enzyme concentration (µmol), encoded by ghxQ.
- 0.001 N-Formylmethionyl-tRNA + 0.815 GTP + 1.224 H2O + 0.042 L-Alanyl-tRNA(Ala) + 0.017 L-Cysteinyl-tRNA(Cys) + 0.017 L-Aspartyl-tRNA(Asp) + 0.032 L-Glutamyl-tRNA(Glu) + 0.006 L-Phenylalanyl-tRNA(Phe) + 0.026 Glycyl-tRNA(Gly) + 0.011 L-Histidyl-tRNA(His) + 0.015 L-Isoleucyl-tRNA(Ile) + 0.02 L-Lysine-tRNA (Lys) + 0.052 L-Leucyl-tRNA(Leu) + 0.007 L-Methionyl-tRNA (Met) + 0.015 L-Asparaginyl-tRNA(Asn) + 0.022 L-Prolyl-tRNA(Pro) + 0.02 L-Glutaminyl-tRNA(Gln) + 0.033 L-Arginyl-tRNA(Arg) + 0.011 L-Seryl-tRNA(Ser) + 0.024 L-Threonyl-tRNA(Thr) + 0.027 L-Valyl-tRNA(Val) + 0.003 L-Tryptophanyl-tRNA(Trp) + 0.007 L-Tyrosyl-tRNA(Tyr) + 0.002 [4Fe-4S] iron-sulfur cluster + 0.407 ATP => 0.008 TRNA(Met) + 0.001 L-Methionine + 0.001 Formate + 0.815 GDP + 1.222 Phosphate + 1.63 H+ + 0.042 TRNA(Ala) + 0.017 TRNA(Cys) + 0.017 TRNA(Asp) + 0.032 TRNA (Glu) + 0.006 TRNA(Phe) + 0.026 TRNA(Gly) + 0.011 TRNA(His) + 0.015 TRNA(Ile) + 0.02 TRNA(Lys) + 0.052 TRNA(Leu) + 0.015 TRNA Asn C10H17O10PR2 + 0.022 TRNA(Pro) + 0.02 TRNA(Gln) + 0.033 TRNA(Arg) + 0.011 TRNA(Ser) + 0.024 TRNA(Thr) + 0.027 TRNA(Val) + 0.003 TRNA(Trp) + 0.007 TRNA(Tyr) + 0.407 capacity pm_translation + 0.407 ADP + 0.0407 capacity pm_folding + macromolecule b4467 (P52074) in the cytosol. production reaction for b4467 (µmol), no gene assigned.
- 0.001 N-Formylmethionyl-tRNA + 0.701 GTP + 1.053 H2O + 0.029 L-Alanyl-tRNA(Ala) + 0.007 L-Cysteinyl-tRNA(Cys) + 0.013 L-Aspartyl-tRNA(Asp) + 0.023 L-Glutamyl-tRNA(Glu) + 0.011 L-Phenylalanyl-tRNA(Phe) + 0.039 Glycyl-tRNA(Gly) + 0.006 L-Histidyl-tRNA(His) + 0.016 L-Isoleucyl-tRNA(Ile) + 0.008 L-Lysine-tRNA (Lys) + 0.042 L-Leucyl-tRNA(Leu) + 0.01 L-Methionyl-tRNA (Met) + 0.008 L-Asparaginyl-tRNA(Asn) + 0.022 L-Prolyl-tRNA(Pro) + 0.02 L-Glutaminyl-tRNA(Gln) + 0.025 L-Arginyl-tRNA(Arg) + 0.022 L-Seryl-tRNA(Ser) + 0.014 L-Threonyl-tRNA(Thr) + 0.019 L-Valyl-tRNA(Val) + 0.008 L-Tryptophanyl-tRNA(Trp) + 0.008 L-Tyrosyl-tRNA(Tyr) + 0.001 FAD + 0.35 ATP => 0.011 TRNA(Met) + 0.001 L-Methionine + 0.001 Formate + 0.701 GDP + 1.051 Phosphate + 1.402 H+ + 0.029 TRNA(Ala) + 0.007 TRNA(Cys) + 0.013 TRNA(Asp) + 0.023 TRNA (Glu) + 0.011 TRNA(Phe) + 0.039 TRNA(Gly) + 0.006 TRNA(His) + 0.016 TRNA(Ile) + 0.008 TRNA(Lys) + 0.042 TRNA(Leu) + 0.008 TRNA Asn C10H17O10PR2 + 0.022 TRNA(Pro) + 0.02 TRNA(Gln) + 0.025 TRNA(Arg) + 0.022 TRNA(Ser) + 0.014 TRNA(Thr) + 0.019 TRNA(Val) + 0.008 TRNA(Trp) + 0.008 TRNA(Tyr) + 0.35 capacity pm_translation + 0.35 ADP + 0.035 capacity pm_folding + macromolecule b4468 (P52073) in the cytosol. production reaction for b4468 (µmol), no gene assigned.
- 0.001 N-Formylmethionyl-tRNA + 0.909 GTP + 1.365 H2O + 0.05 L-Alanyl-tRNA(Ala) + 0.008 L-Cysteinyl-tRNA(Cys) + 0.02 L-Aspartyl-tRNA(Asp) + 0.028 L-Glutamyl-tRNA(Glu) + 0.012 L-Phenylalanyl-tRNA(Phe) + 0.045 Glycyl-tRNA(Gly) + 0.012 L-Histidyl-tRNA(His) + 0.035 L-Isoleucyl-tRNA(Ile) + 0.015 L-Lysine-tRNA (Lys) + 0.034 L-Leucyl-tRNA(Leu) + 0.019 L-Methionyl-tRNA (Met) + 0.022 L-Asparaginyl-tRNA(Asn) + 0.02 L-Prolyl-tRNA(Pro) + 0.008 L-Glutaminyl-tRNA(Gln) + 0.024 L-Arginyl-tRNA(Arg) + 0.033 L-Seryl-tRNA(Ser) + 0.018 L-Threonyl-tRNA(Thr) + 0.036 L-Valyl-tRNA(Val) + 0.003 L-Tryptophanyl-tRNA(Trp) + 0.012 L-Tyrosyl-tRNA(Tyr) + 0.001 [4Fe-4S] iron-sulfur cluster + 0.454 ATP => 0.02 TRNA(Met) + 0.001 L-Methionine + 0.001 Formate + 0.909 GDP + 1.363 Phosphate + 1.818 H+ + 0.05 TRNA(Ala) + 0.008 TRNA(Cys) + 0.02 TRNA(Asp) + 0.028 TRNA (Glu) + 0.012 TRNA(Phe) + 0.045 TRNA(Gly) + 0.012 TRNA(His) + 0.035 TRNA(Ile) + 0.015 TRNA(Lys) + 0.034 TRNA(Leu) + 0.022 TRNA Asn C10H17O10PR2 + 0.02 TRNA(Pro) + 0.008 TRNA(Gln) + 0.024 TRNA(Arg) + 0.033 TRNA(Ser) + 0.018 TRNA(Thr) + 0.036 TRNA(Val) + 0.003 TRNA(Trp) + 0.012 TRNA(Tyr) + 0.454 capacity pm_translation + 0.454 ADP + 0.0454 capacity pm_folding + macromolecule b4471 (P42630) in the cytosol. production reaction for b4471 (µmol), no gene assigned.
- 2 macromolecule b4471 (P42630) [cytosol] + 332.482 fwd efficiency SERD_L_iso5_enzyme [cytosol] => 0.908 compartment density for c [cytosol] + 0.908 compartment density for cell [cell]. SERD_L_iso5_enzyme concentration (µmol), encoded by tdcG.
- 0.001 N-Formylmethionyl-tRNA + 0.553 GTP + 0.831 H2O + 0.024 L-Alanyl-tRNA(Ala) + 0.005 L-Cysteinyl-tRNA(Cys) + 0.016 L-Aspartyl-tRNA(Asp) + 0.023 L-Glutamyl-tRNA(Glu) + 0.006 L-Phenylalanyl-tRNA(Phe) + 0.021 Glycyl-tRNA(Gly) + 0.009 L-Histidyl-tRNA(His) + 0.017 L-Isoleucyl-tRNA(Ile) + 0.009 L-Lysine-tRNA (Lys) + 0.029 L-Leucyl-tRNA(Leu) + 0.017 L-Methionyl-tRNA (Met) + 0.01 L-Asparaginyl-tRNA(Asn) + 0.018 L-Prolyl-tRNA(Pro) + 0.006 L-Glutaminyl-tRNA(Gln) + 0.016 L-Arginyl-tRNA(Arg) + 0.01 L-Seryl-tRNA(Ser) + 0.011 L-Threonyl-tRNA(Thr) + 0.011 L-Valyl-tRNA(Val) + 0.002 L-Tryptophanyl-tRNA(Trp) + 0.016 L-Tyrosyl-tRNA(Tyr) + 0.001 Nickel + 0.276 ATP => 0.018 TRNA(Met) + 0.001 L-Methionine + 0.001 Formate + 0.553 GDP + 0.829 Phosphate + 1.106 H+ + 0.024 TRNA(Ala) + 0.005 TRNA(Cys) + 0.016 TRNA(Asp) + 0.023 TRNA (Glu) + 0.006 TRNA(Phe) + 0.021 TRNA(Gly) + 0.009 TRNA(His) + 0.017 TRNA(Ile) + 0.009 TRNA(Lys) + 0.029 TRNA(Leu) + 0.01 TRNA Asn C10H17O10PR2 + 0.018 TRNA(Pro) + 0.006 TRNA(Gln) + 0.016 TRNA(Arg) + 0.01 TRNA(Ser) + 0.011 TRNA(Thr) + 0.011 TRNA(Val) + 0.002 TRNA(Trp) + 0.016 TRNA(Tyr) + 0.276 capacity pm_translation + 0.276 ADP + 0.0276 capacity pm_folding + macromolecule b4474 (P45541) in the cytosol. production reaction for b4474 (µmol), no gene assigned.
- 8 macromolecule b4474 (P45541) [cytosol] + 117.216 fwd efficiency FRULYSE_enzyme [cytosol] + 117.216 rev efficiency FRULYSE_enzyme [cytosol] => 2.208 compartment density for c [cytosol] + 2.208 compartment density for cell [cell]. FRULYSE_enzyme concentration (µmol), encoded by frlC.
- 0.001 N-Formylmethionyl-tRNA [cytosol] + 0.893 GTP [cytosol] + 1.341 H2O [cytosol] + 0.059 L-Alanyl-tRNA(Ala) [cytosol] + 0.007 L-Cysteinyl-tRNA(Cys) [cytosol] + 0.008 L-Aspartyl-tRNA(Asp) [cytosol] + 0.015 L-Glutamyl-tRNA(Glu) [cytosol] + 0.025 L-Phenylalanyl-tRNA(Phe) [cytosol] + 0.051 Glycyl-tRNA(Gly) [cytosol] + 0.01 L-Histidyl-tRNA(His) [cytosol] + 0.035 L-Isoleucyl-tRNA(Ile) [cytosol] + 0.014 L-Lysine-tRNA (Lys) [cytosol] + 0.061 L-Leucyl-tRNA(Leu) [cytosol] + 0.025 L-Methionyl-tRNA (Met) [cytosol] + 0.005 L-Asparaginyl-tRNA(Asn) [cytosol] + 0.019 L-Prolyl-tRNA(Pro) [cytosol] + 0.009 L-Glutaminyl-tRNA(Gln) [cytosol] + 0.007 L-Arginyl-tRNA(Arg) [cytosol] + 0.021 L-Seryl-tRNA(Ser) [cytosol] + 0.023 L-Threonyl-tRNA(Thr) [cytosol] + 0.042 L-Valyl-tRNA(Val) [cytosol] + 0.005 L-Tryptophanyl-tRNA(Trp) [cytosol] + 0.005 L-Tyrosyl-tRNA(Tyr) [cytosol] + 0.446 ATP [cytosol] => 0.026 TRNA(Met) [cytosol] + 0.001 L-Methionine [cytosol] + 0.001 Formate [cytosol] + 0.893 GDP [cytosol] + 1.339 Phosphate [cytosol] + 1.786 H+ [cytosol] + 0.059 TRNA(Ala) [cytosol] + 0.007 TRNA(Cys) [cytosol] + 0.008 TRNA(Asp) [cytosol] + 0.015 TRNA (Glu) [cytosol] + 0.025 TRNA(Phe) [cytosol] + 0.051 TRNA(Gly) [cytosol] + 0.01 TRNA(His) [cytosol] + 0.035 TRNA(Ile) [cytosol] + 0.014 TRNA(Lys) [cytosol] + 0.061 TRNA(Leu) [cytosol] + 0.005 TRNA Asn C10H17O10PR2 [cytosol] + 0.019 TRNA(Pro) [cytosol] + 0.009 TRNA(Gln) [cytosol] + 0.007 TRNA(Arg) [cytosol] + 0.021 TRNA(Ser) [cytosol] + 0.023 TRNA(Thr) [cytosol] + 0.042 TRNA(Val) [cytosol] + 0.005 TRNA(Trp) [cytosol] + 0.005 TRNA(Tyr) [cytosol] + 0.446 capacity pm_translation [cytosol] + 0.446 ADP [cytosol] + 0.0446 capacity pm_folding [cytosol] + macromolecule b4476 (P0AC96) [inner membrane]. production reaction for b4476 (µmol), no gene assigned.
- macromolecule b4476 (P0AC96) [inner membrane] + 15.84 fwd efficiency GLCNt2rpp_iso4_enzyme [cytosol] + 15.84 rev efficiency GLCNt2rpp_iso4_enzyme [cytosol] => 0.446 compartment density for im [inner membrane] + 0.446 compartment density for cell [cell]. GLCNt2rpp_iso4_enzyme concentration (µmol), encoded by gntU.
- 0.001 N-Formylmethionyl-tRNA + 0.411 GTP + 0.618 H2O + 0.036 L-Alanyl-tRNA(Ala) + 0.004 L-Cysteinyl-tRNA(Cys) + 0.009 L-Aspartyl-tRNA(Asp) + 0.01 L-Glutamyl-tRNA(Glu) + 0.006 L-Phenylalanyl-tRNA(Phe) + 0.019 Glycyl-tRNA(Gly) + 0.002 L-Histidyl-tRNA(His) + 0.015 L-Isoleucyl-tRNA(Ile) + 0.007 L-Lysine-tRNA (Lys) + 0.016 L-Leucyl-tRNA(Leu) + 0.003 L-Methionyl-tRNA (Met) + 0.003 L-Asparaginyl-tRNA(Asn) + 0.012 L-Prolyl-tRNA(Pro) + 0.013 L-Glutaminyl-tRNA(Gln) + 0.007 L-Arginyl-tRNA(Arg) + 0.008 L-Seryl-tRNA(Ser) + 0.01 L-Threonyl-tRNA(Thr) + 0.017 L-Valyl-tRNA(Val) + 0.003 L-Tryptophanyl-tRNA(Trp) + 0.005 L-Tyrosyl-tRNA(Tyr) + 0.205 ATP => 0.004 TRNA(Met) + 0.001 L-Methionine + 0.001 Formate + 0.411 GDP + 0.616 Phosphate + 0.822 H+ + 0.036 TRNA(Ala) + 0.004 TRNA(Cys) + 0.009 TRNA(Asp) + 0.01 TRNA (Glu) + 0.006 TRNA(Phe) + 0.019 TRNA(Gly) + 0.002 TRNA(His) + 0.015 TRNA(Ile) + 0.007 TRNA(Lys) + 0.016 TRNA(Leu) + 0.003 TRNA Asn C10H17O10PR2 + 0.012 TRNA(Pro) + 0.013 TRNA(Gln) + 0.007 TRNA(Arg) + 0.008 TRNA(Ser) + 0.01 TRNA(Thr) + 0.017 TRNA(Val) + 0.003 TRNA(Trp) + 0.005 TRNA(Tyr) + 0.205 capacity pm_translation + 0.205 ADP + 0.0205 capacity pm_folding + macromolecule b4477 (Q6BF16) in the cytosol. production reaction for b4477 (µmol), no gene assigned.
- macromolecule b4477 (Q6BF16) [cytosol] + 5.17968 fwd efficiency DDPGALA_enzyme [cytosol] + 5.17968 rev efficiency DDPGALA_enzyme [cytosol] => 0.205 compartment density for c [cytosol] + 0.205 compartment density for cell [cell]. DDPGALA_enzyme concentration (µmol), encoded by dgoA.
- 0.001 N-Formylmethionyl-tRNA + 0.765 GTP + 1.149 H2O + 0.037 L-Alanyl-tRNA(Ala) + 0.004 L-Cysteinyl-tRNA(Cys) + 0.023 L-Aspartyl-tRNA(Asp) + 0.029 L-Glutamyl-tRNA(Glu) + 0.017 L-Phenylalanyl-tRNA(Phe) + 0.035 Glycyl-tRNA(Gly) + 0.008 L-Histidyl-tRNA(His) + 0.029 L-Isoleucyl-tRNA(Ile) + 0.021 L-Lysine-tRNA (Lys) + 0.034 L-Leucyl-tRNA(Leu) + 0.01 L-Methionyl-tRNA (Met) + 0.012 L-Asparaginyl-tRNA(Asn) + 0.021 L-Prolyl-tRNA(Pro) + 0.011 L-Glutaminyl-tRNA(Gln) + 0.019 L-Arginyl-tRNA(Arg) + 0.013 L-Seryl-tRNA(Ser) + 0.012 L-Threonyl-tRNA(Thr) + 0.026 L-Valyl-tRNA(Val) + 0.009 L-Tryptophanyl-tRNA(Trp) + 0.012 L-Tyrosyl-tRNA(Tyr) + 0.001 Magnesium + 0.382 ATP => 0.011 TRNA(Met) + 0.001 L-Methionine + 0.001 Formate + 0.765 GDP + 1.147 Phosphate + 1.53 H+ + 0.037 TRNA(Ala) + 0.004 TRNA(Cys) + 0.023 TRNA(Asp) + 0.029 TRNA (Glu) + 0.017 TRNA(Phe) + 0.035 TRNA(Gly) + 0.008 TRNA(His) + 0.029 TRNA(Ile) + 0.021 TRNA(Lys) + 0.034 TRNA(Leu) + 0.012 TRNA Asn C10H17O10PR2 + 0.021 TRNA(Pro) + 0.011 TRNA(Gln) + 0.019 TRNA(Arg) + 0.013 TRNA(Ser) + 0.012 TRNA(Thr) + 0.026 TRNA(Val) + 0.009 TRNA(Trp) + 0.012 TRNA(Tyr) + 0.382 capacity pm_translation + 0.382 ADP + 0.0382 capacity pm_folding + macromolecule b4478 (Q6BF17) in the cytosol. production reaction for b4478 (µmol), no gene assigned.
- macromolecule b4478 (Q6BF17) [cytosol] + 10.1059 fwd efficiency GALCTND_enzyme [cytosol] => 0.382 compartment density for c [cytosol] + 0.382 compartment density for cell [cell]. GALCTND_enzyme concentration (µmol), encoded by dgoD.
- 0.001 N-Formylmethionyl-tRNA + 0.719 GTP + 1.08 H2O + 0.033 L-Alanyl-tRNA(Ala) + 0.005 L-Cysteinyl-tRNA(Cys) + 0.018 L-Aspartyl-tRNA(Asp) + 0.02 L-Glutamyl-tRNA(Glu) + 0.026 L-Phenylalanyl-tRNA(Phe) + 0.023 Glycyl-tRNA(Gly) + 0.01 L-Histidyl-tRNA(His) + 0.016 L-Isoleucyl-tRNA(Ile) + 0.014 L-Lysine-tRNA (Lys) + 0.042 L-Leucyl-tRNA(Leu) + 0.007 L-Methionyl-tRNA (Met) + 0.016 L-Asparaginyl-tRNA(Asn) + 0.016 L-Prolyl-tRNA(Pro) + 0.021 L-Glutaminyl-tRNA(Gln) + 0.024 L-Arginyl-tRNA(Arg) + 0.018 L-Seryl-tRNA(Ser) + 0.015 L-Threonyl-tRNA(Thr) + 0.022 L-Valyl-tRNA(Val) + 0.005 L-Tryptophanyl-tRNA(Trp) + 0.008 L-Tyrosyl-tRNA(Tyr) + 0.359 ATP => 0.008 TRNA(Met) + 0.001 L-Methionine + 0.001 Formate + 0.719 GDP + 1.078 Phosphate + 1.438 H+ + 0.033 TRNA(Ala) + 0.005 TRNA(Cys) + 0.018 TRNA(Asp) + 0.02 TRNA (Glu) + 0.026 TRNA(Phe) + 0.023 TRNA(Gly) + 0.01 TRNA(His) + 0.016 TRNA(Ile) + 0.014 TRNA(Lys) + 0.042 TRNA(Leu) + 0.016 TRNA Asn C10H17O10PR2 + 0.016 TRNA(Pro) + 0.021 TRNA(Gln) + 0.024 TRNA(Arg) + 0.018 TRNA(Ser) + 0.015 TRNA(Thr) + 0.022 TRNA(Val) + 0.005 TRNA(Trp) + 0.008 TRNA(Tyr) + 0.359 capacity pm_translation + 0.359 ADP + 0.0359 capacity pm_folding + macromolecule b4481 (P56258) in the cytosol. production reaction for b4481 (µmol), no gene assigned.
- macromolecule b4481 (P56258) [cytosol] + 6.8904 fwd efficiency AADDGT_enzyme [cytosol] => 0.359 compartment density for c [cytosol] + 0.359 compartment density for cell [cell]. AADDGT_enzyme concentration (µmol), encoded by wecF.
- 0.001 N-Formylmethionyl-tRNA [cytosol] + 1.001 GTP [cytosol] + 1.503 H2O [cytosol] + 0.043 L-Alanyl-tRNA(Ala) [cytosol] + 0.005 L-Cysteinyl-tRNA(Cys) [cytosol] + 0.024 L-Aspartyl-tRNA(Asp) [cytosol] + 0.037 L-Glutamyl-tRNA(Glu) [cytosol] + 0.018 L-Phenylalanyl-tRNA(Phe) [cytosol] + 0.04 Glycyl-tRNA(Gly) [cytosol] + 0.007 L-Histidyl-tRNA(His) [cytosol] + 0.04 L-Isoleucyl-tRNA(Ile) [cytosol] + 0.021 L-Lysine-tRNA (Lys) [cytosol] + 0.063 L-Leucyl-tRNA(Leu) [cytosol] + 0.011 L-Methionyl-tRNA (Met) [cytosol] + 0.013 L-Asparaginyl-tRNA(Asn) [cytosol] + 0.021 L-Prolyl-tRNA(Pro) [cytosol] + 0.026 L-Glutaminyl-tRNA(Gln) [cytosol] + 0.039 L-Arginyl-tRNA(Arg) [cytosol] + 0.026 L-Seryl-tRNA(Ser) [cytosol] + 0.026 L-Threonyl-tRNA(Thr) [cytosol] + 0.031 L-Valyl-tRNA(Val) [cytosol] + 0.003 L-Tryptophanyl-tRNA(Trp) [cytosol] + 0.006 L-Tyrosyl-tRNA(Tyr) [cytosol] + 0.5 ATP [cytosol] => 0.012 TRNA(Met) [cytosol] + 0.001 L-Methionine [cytosol] + 0.001 Formate [cytosol] + 1.001 GDP [cytosol] + 1.501 Phosphate [cytosol] + 2.002 H+ [cytosol] + 0.043 TRNA(Ala) [cytosol] + 0.005 TRNA(Cys) [cytosol] + 0.024 TRNA(Asp) [cytosol] + 0.037 TRNA (Glu) [cytosol] + 0.018 TRNA(Phe) [cytosol] + 0.04 TRNA(Gly) [cytosol] + 0.007 TRNA(His) [cytosol] + 0.04 TRNA(Ile) [cytosol] + 0.021 TRNA(Lys) [cytosol] + 0.063 TRNA(Leu) [cytosol] + 0.013 TRNA Asn C10H17O10PR2 [cytosol] + 0.021 TRNA(Pro) [cytosol] + 0.026 TRNA(Gln) [cytosol] + 0.039 TRNA(Arg) [cytosol] + 0.026 TRNA(Ser) [cytosol] + 0.026 TRNA(Thr) [cytosol] + 0.031 TRNA(Val) [cytosol] + 0.003 TRNA(Trp) [cytosol] + 0.006 TRNA(Tyr) [cytosol] + 0.5 capacity pm_translation [cytosol] + 0.5 ADP [cytosol] + 0.05 capacity pm_folding [cytosol] + macromolecule b4485 (Q6BEX0) [inner membrane]. production reaction for b4485 (µmol), no gene assigned.
- 0.001 N-Formylmethionyl-tRNA [cytosol] + 0.059 GTP [cytosol] + 0.09 H2O [cytosol] + 0.004 L-Alanyl-tRNA(Ala) [cytosol] + 0.001 L-Glutamyl-tRNA(Glu) [cytosol] + 0.002 L-Phenylalanyl-tRNA(Phe) [cytosol] + 0.003 Glycyl-tRNA(Gly) [cytosol] + 0.002 L-Isoleucyl-tRNA(Ile) [cytosol] + 0.007 L-Leucyl-tRNA(Leu) [cytosol] + 0.001 L-Methionyl-tRNA (Met) [cytosol] + 0.001 L-Asparaginyl-tRNA(Asn) [cytosol] + 0.001 L-Seryl-tRNA(Ser) [cytosol] + 0.001 L-Threonyl-tRNA(Thr) [cytosol] + 0.004 L-Valyl-tRNA(Val) [cytosol] + 0.002 L-Tyrosyl-tRNA(Tyr) [cytosol] + 0.029 ATP [cytosol] => 0.002 TRNA(Met) [cytosol] + 0.001 L-Methionine [cytosol] + 0.001 Formate [cytosol] + 0.059 GDP [cytosol] + 0.088 Phosphate [cytosol] + 0.118 H+ [cytosol] + 0.004 TRNA(Ala) [cytosol] + 0.001 TRNA (Glu) [cytosol] + 0.002 TRNA(Phe) [cytosol] + 0.003 TRNA(Gly) [cytosol] + 0.002 TRNA(Ile) [cytosol] + 0.007 TRNA(Leu) [cytosol] + 0.001 TRNA Asn C10H17O10PR2 [cytosol] + 0.001 TRNA(Ser) [cytosol] + 0.001 TRNA(Thr) [cytosol] + 0.004 TRNA(Val) [cytosol] + 0.002 TRNA(Tyr) [cytosol] + 0.029 capacity pm_translation [cytosol] + 0.029 ADP [cytosol] + 0.0029 capacity pm_folding [cytosol] + macromolecule b4513 (P36937) [inner membrane]. production reaction for b4513 (µmol), no gene assigned.
- 0.001 N-Formylmethionyl-tRNA [cytosol] + 0.075 GTP [cytosol] + 0.114 H2O [cytosol] + 0.005 L-Alanyl-tRNA(Ala) [cytosol] + 0.001 L-Cysteinyl-tRNA(Cys) [cytosol] + 0.001 L-Aspartyl-tRNA(Asp) [cytosol] + 0.003 L-Glutamyl-tRNA(Glu) [cytosol] + 0.002 L-Phenylalanyl-tRNA(Phe) [cytosol] + 0.004 Glycyl-tRNA(Gly) [cytosol] + 0.001 L-Histidyl-tRNA(His) [cytosol] + 0.003 L-Isoleucyl-tRNA(Ile) [cytosol] + 0.001 L-Lysine-tRNA (Lys) [cytosol] + 0.005 L-Leucyl-tRNA(Leu) [cytosol] + 0.001 L-Methionyl-tRNA (Met) [cytosol] + 0.001 L-Glutaminyl-tRNA(Gln) [cytosol] + 0.002 L-Seryl-tRNA(Ser) [cytosol] + 0.002 L-Threonyl-tRNA(Thr) [cytosol] + 0.002 L-Valyl-tRNA(Val) [cytosol] + 0.002 L-Tryptophanyl-tRNA(Trp) [cytosol] + 0.001 L-Tyrosyl-tRNA(Tyr) [cytosol] + 0.037 ATP [cytosol] => 0.002 TRNA(Met) [cytosol] + 0.001 L-Methionine [cytosol] + 0.001 Formate [cytosol] + 0.075 GDP [cytosol] + 0.112 Phosphate [cytosol] + 0.15 H+ [cytosol] + 0.005 TRNA(Ala) [cytosol] + 0.001 TRNA(Cys) [cytosol] + 0.001 TRNA(Asp) [cytosol] + 0.003 TRNA (Glu) [cytosol] + 0.002 TRNA(Phe) [cytosol] + 0.004 TRNA(Gly) [cytosol] + 0.001 TRNA(His) [cytosol] + 0.003 TRNA(Ile) [cytosol] + 0.001 TRNA(Lys) [cytosol] + 0.005 TRNA(Leu) [cytosol] + 0.001 TRNA(Gln) [cytosol] + 0.002 TRNA(Ser) [cytosol] + 0.002 TRNA(Thr) [cytosol] + 0.002 TRNA(Val) [cytosol] + 0.002 TRNA(Trp) [cytosol] + 0.001 TRNA(Tyr) [cytosol] + 0.037 capacity pm_translation [cytosol] + 0.037 ADP [cytosol] + 0.0037 capacity pm_folding [cytosol] + macromolecule b4515 (P56100) [inner membrane]. production reaction for b4515 (µmol), no gene assigned.
- 0.001 N-Formylmethionyl-tRNA [cytosol] + 0.223 GTP [cytosol] + 0.336 H2O [cytosol] + 0.011 L-Alanyl-tRNA(Ala) [cytosol] + 0.004 L-Cysteinyl-tRNA(Cys) [cytosol] + 0.001 L-Glutamyl-tRNA(Glu) [cytosol] + 0.004 L-Phenylalanyl-tRNA(Phe) [cytosol] + 0.008 Glycyl-tRNA(Gly) [cytosol] + 0.003 L-Histidyl-tRNA(His) [cytosol] + 0.008 L-Isoleucyl-tRNA(Ile) [cytosol] + 0.004 L-Lysine-tRNA (Lys) [cytosol] + 0.02 L-Leucyl-tRNA(Leu) [cytosol] + 0.003 L-Methionyl-tRNA (Met) [cytosol] + 0.003 L-Asparaginyl-tRNA(Asn) [cytosol] + 0.004 L-Prolyl-tRNA(Pro) [cytosol] + 0.004 L-Glutaminyl-tRNA(Gln) [cytosol] + 0.003 L-Arginyl-tRNA(Arg) [cytosol] + 0.005 L-Seryl-tRNA(Ser) [cytosol] + 0.004 L-Threonyl-tRNA(Thr) [cytosol] + 0.015 L-Valyl-tRNA(Val) [cytosol] + 0.006 L-Tryptophanyl-tRNA(Trp) [cytosol] + 0.001 L-Tyrosyl-tRNA(Tyr) [cytosol] + 0.111 ATP [cytosol] => 0.004 TRNA(Met) [cytosol] + 0.001 L-Methionine [cytosol] + 0.001 Formate [cytosol] + 0.223 GDP [cytosol] + 0.334 Phosphate [cytosol] + 0.446 H+ [cytosol] + 0.011 TRNA(Ala) [cytosol] + 0.004 TRNA(Cys) [cytosol] + 0.001 TRNA (Glu) [cytosol] + 0.004 TRNA(Phe) [cytosol] + 0.008 TRNA(Gly) [cytosol] + 0.003 TRNA(His) [cytosol] + 0.008 TRNA(Ile) [cytosol] + 0.004 TRNA(Lys) [cytosol] + 0.02 TRNA(Leu) [cytosol] + 0.003 TRNA Asn C10H17O10PR2 [cytosol] + 0.004 TRNA(Pro) [cytosol] + 0.004 TRNA(Gln) [cytosol] + 0.003 TRNA(Arg) [cytosol] + 0.005 TRNA(Ser) [cytosol] + 0.004 TRNA(Thr) [cytosol] + 0.015 TRNA(Val) [cytosol] + 0.006 TRNA(Trp) [cytosol] + 0.001 TRNA(Tyr) [cytosol] + 0.111 capacity pm_translation [cytosol] + 0.111 ADP [cytosol] + 0.0111 capacity pm_folding [cytosol] + macromolecule b4544 (Q47377) [inner membrane]. production reaction for b4544 (µmol), no gene assigned.
- 0.001 N-Formylmethionyl-tRNA + 0.746498 GTP + 1.12125 H2O + 0.0374123 L-Alanyl-tRNA(Ala) + 0.00431122 L-Cysteinyl-tRNA(Cys) + 0.0190081 L-Aspartyl-tRNA(Asp) + 0.0210335 L-Glutamyl-tRNA(Glu) + 0.0150068 L-Phenylalanyl-tRNA(Phe) + 0.0297471 Glycyl-tRNA(Gly) + 0.00840608 L-Histidyl-tRNA(His) + 0.0229225 L-Isoleucyl-tRNA(Ile) + 0.0162021 L-Lysine-tRNA (Lys) + 0.0389231 L-Leucyl-tRNA(Leu) + 0.0109442 L-Methionyl-tRNA (Met) + 0.0140335 L-Asparaginyl-tRNA(Asn) + 0.0167917 L-Prolyl-tRNA(Pro) + 0.0148723 L-Glutaminyl-tRNA(Gln) + 0.0193149 L-Arginyl-tRNA(Arg) + 0.0200533 L-Seryl-tRNA(Ser) + 0.0197309 L-Threonyl-tRNA(Thr) + 0.0278184 L-Valyl-tRNA(Val) + 0.005646 L-Tryptophanyl-tRNA(Trp) + 0.010571 L-Tyrosyl-tRNA(Tyr) + 0.372749 ATP => 0.0119442 TRNA(Met) + 0.001 L-Methionine + 0.001 Formate + 0.746498 GDP + 1.11925 Phosphate + 1.493 H+ + 0.0374123 TRNA(Ala) + 0.00431122 TRNA(Cys) + 0.0190081 TRNA(Asp) + 0.0210335 TRNA (Glu) + 0.0150068 TRNA(Phe) + 0.0297471 TRNA(Gly) + 0.00840608 TRNA(His) + 0.0229225 TRNA(Ile) + 0.0162021 TRNA(Lys) + 0.0389231 TRNA(Leu) + 0.0140335 TRNA Asn C10H17O10PR2 + 0.0167917 TRNA(Pro) + 0.0148723 TRNA(Gln) + 0.0193149 TRNA(Arg) + 0.0200533 TRNA(Ser) + 0.0197309 TRNA(Thr) + 0.0278184 TRNA(Val) + 0.005646 TRNA(Trp) + 0.010571 TRNA(Tyr) + 0.372749 capacity pm_translation + 0.372749 ADP + 0.0372749 capacity pm_folding + macromolecule dummy_protein_c in the cytosol. production reaction for dummy_protein_c (µmol), no gene assigned.
- macromolecule dummy_protein_c [cytosol] => 0.372749 compartment density for c [cytosol] + 0.372749 compartment density for cell [cell]. dummy_protein_c concentration target, no gene assigned.
- 0.001 N-Formylmethionyl-tRNA [cytosol] + 0.746498 GTP [cytosol] + 1.12125 H2O [cytosol] + 0.0374123 L-Alanyl-tRNA(Ala) [cytosol] + 0.00431122 L-Cysteinyl-tRNA(Cys) [cytosol] + 0.0190081 L-Aspartyl-tRNA(Asp) [cytosol] + 0.0210335 L-Glutamyl-tRNA(Glu) [cytosol] + 0.0150068 L-Phenylalanyl-tRNA(Phe) [cytosol] + 0.0297471 Glycyl-tRNA(Gly) [cytosol] + 0.00840608 L-Histidyl-tRNA(His) [cytosol] + 0.0229225 L-Isoleucyl-tRNA(Ile) [cytosol] + 0.0162021 L-Lysine-tRNA (Lys) [cytosol] + 0.0389231 L-Leucyl-tRNA(Leu) [cytosol] + 0.0109442 L-Methionyl-tRNA (Met) [cytosol] + 0.0140335 L-Asparaginyl-tRNA(Asn) [cytosol] + 0.0167917 L-Prolyl-tRNA(Pro) [cytosol] + 0.0148723 L-Glutaminyl-tRNA(Gln) [cytosol] + 0.0193149 L-Arginyl-tRNA(Arg) [cytosol] + 0.0200533 L-Seryl-tRNA(Ser) [cytosol] + 0.0197309 L-Threonyl-tRNA(Thr) [cytosol] + 0.0278184 L-Valyl-tRNA(Val) [cytosol] + 0.005646 L-Tryptophanyl-tRNA(Trp) [cytosol] + 0.010571 L-Tyrosyl-tRNA(Tyr) [cytosol] + 0.372749 ATP [cytosol] => 0.0119442 TRNA(Met) [cytosol] + 0.001 L-Methionine [cytosol] + 0.001 Formate [cytosol] + 0.746498 GDP [cytosol] + 1.11925 Phosphate [cytosol] + 1.493 H+ [cytosol] + 0.0374123 TRNA(Ala) [cytosol] + 0.00431122 TRNA(Cys) [cytosol] + 0.0190081 TRNA(Asp) [cytosol] + 0.0210335 TRNA (Glu) [cytosol] + 0.0150068 TRNA(Phe) [cytosol] + 0.0297471 TRNA(Gly) [cytosol] + 0.00840608 TRNA(His) [cytosol] + 0.0229225 TRNA(Ile) [cytosol] + 0.0162021 TRNA(Lys) [cytosol] + 0.0389231 TRNA(Leu) [cytosol] + 0.0140335 TRNA Asn C10H17O10PR2 [cytosol] + 0.0167917 TRNA(Pro) [cytosol] + 0.0148723 TRNA(Gln) [cytosol] + 0.0193149 TRNA(Arg) [cytosol] + 0.0200533 TRNA(Ser) [cytosol] + 0.0197309 TRNA(Thr) [cytosol] + 0.0278184 TRNA(Val) [cytosol] + 0.005646 TRNA(Trp) [cytosol] + 0.010571 TRNA(Tyr) [cytosol] + 0.372749 capacity pm_translation [cytosol] + 0.372749 ADP [cytosol] + 0.0372749 capacity pm_folding [cytosol] + macromolecule dummy_protein_im [inner membrane]. production reaction for dummy_protein_im (µmol), no gene assigned.
- macromolecule dummy_protein_im [inner membrane] => 0.372749 compartment density for im [inner membrane] + 0.372749 compartment density for cell [cell]. dummy_protein_im concentration target, no gene assigned.
- 0.001 N-Formylmethionyl-tRNA [cytosol] + 0.746498 GTP [cytosol] + 1.12125 H2O [cytosol] + 0.0374123 L-Alanyl-tRNA(Ala) [cytosol] + 0.00431122 L-Cysteinyl-tRNA(Cys) [cytosol] + 0.0190081 L-Aspartyl-tRNA(Asp) [cytosol] + 0.0210335 L-Glutamyl-tRNA(Glu) [cytosol] + 0.0150068 L-Phenylalanyl-tRNA(Phe) [cytosol] + 0.0297471 Glycyl-tRNA(Gly) [cytosol] + 0.00840608 L-Histidyl-tRNA(His) [cytosol] + 0.0229225 L-Isoleucyl-tRNA(Ile) [cytosol] + 0.0162021 L-Lysine-tRNA (Lys) [cytosol] + 0.0389231 L-Leucyl-tRNA(Leu) [cytosol] + 0.0109442 L-Methionyl-tRNA (Met) [cytosol] + 0.0140335 L-Asparaginyl-tRNA(Asn) [cytosol] + 0.0167917 L-Prolyl-tRNA(Pro) [cytosol] + 0.0148723 L-Glutaminyl-tRNA(Gln) [cytosol] + 0.0193149 L-Arginyl-tRNA(Arg) [cytosol] + 0.0200533 L-Seryl-tRNA(Ser) [cytosol] + 0.0197309 L-Threonyl-tRNA(Thr) [cytosol] + 0.0278184 L-Valyl-tRNA(Val) [cytosol] + 0.005646 L-Tryptophanyl-tRNA(Trp) [cytosol] + 0.010571 L-Tyrosyl-tRNA(Tyr) [cytosol] + 0.372749 ATP [cytosol] => 0.0119442 TRNA(Met) [cytosol] + 0.001 L-Methionine [cytosol] + 0.001 Formate [cytosol] + 0.746498 GDP [cytosol] + 1.11925 Phosphate [cytosol] + 1.493 H+ [cytosol] + 0.0374123 TRNA(Ala) [cytosol] + 0.00431122 TRNA(Cys) [cytosol] + 0.0190081 TRNA(Asp) [cytosol] + 0.0210335 TRNA (Glu) [cytosol] + 0.0150068 TRNA(Phe) [cytosol] + 0.0297471 TRNA(Gly) [cytosol] + 0.00840608 TRNA(His) [cytosol] + 0.0229225 TRNA(Ile) [cytosol] + 0.0162021 TRNA(Lys) [cytosol] + 0.0389231 TRNA(Leu) [cytosol] + 0.0140335 TRNA Asn C10H17O10PR2 [cytosol] + 0.0167917 TRNA(Pro) [cytosol] + 0.0148723 TRNA(Gln) [cytosol] + 0.0193149 TRNA(Arg) [cytosol] + 0.0200533 TRNA(Ser) [cytosol] + 0.0197309 TRNA(Thr) [cytosol] + 0.0278184 TRNA(Val) [cytosol] + 0.005646 TRNA(Trp) [cytosol] + 0.010571 TRNA(Tyr) [cytosol] + 0.372749 capacity pm_translation [cytosol] + 0.372749 ADP [cytosol] + 0.0372749 capacity pm_folding [cytosol] + macromolecule dummy_protein_om [outer membrane]. production reaction for dummy_protein_om (µmol), no gene assigned.
- macromolecule dummy_protein_om [outer membrane] => 0.372749 compartment density for om [outer membrane] + 0.372749 compartment density for cell [cell]. dummy_protein_om concentration target, no gene assigned.
- 0.001 N-Formylmethionyl-tRNA [cytosol] + 0.746498 GTP [cytosol] + 1.12125 H2O [cytosol] + 0.0374123 L-Alanyl-tRNA(Ala) [cytosol] + 0.00431122 L-Cysteinyl-tRNA(Cys) [cytosol] + 0.0190081 L-Aspartyl-tRNA(Asp) [cytosol] + 0.0210335 L-Glutamyl-tRNA(Glu) [cytosol] + 0.0150068 L-Phenylalanyl-tRNA(Phe) [cytosol] + 0.0297471 Glycyl-tRNA(Gly) [cytosol] + 0.00840608 L-Histidyl-tRNA(His) [cytosol] + 0.0229225 L-Isoleucyl-tRNA(Ile) [cytosol] + 0.0162021 L-Lysine-tRNA (Lys) [cytosol] + 0.0389231 L-Leucyl-tRNA(Leu) [cytosol] + 0.0109442 L-Methionyl-tRNA (Met) [cytosol] + 0.0140335 L-Asparaginyl-tRNA(Asn) [cytosol] + 0.0167917 L-Prolyl-tRNA(Pro) [cytosol] + 0.0148723 L-Glutaminyl-tRNA(Gln) [cytosol] + 0.0193149 L-Arginyl-tRNA(Arg) [cytosol] + 0.0200533 L-Seryl-tRNA(Ser) [cytosol] + 0.0197309 L-Threonyl-tRNA(Thr) [cytosol] + 0.0278184 L-Valyl-tRNA(Val) [cytosol] + 0.005646 L-Tryptophanyl-tRNA(Trp) [cytosol] + 0.010571 L-Tyrosyl-tRNA(Tyr) [cytosol] + 0.372749 ATP [cytosol] => 0.0119442 TRNA(Met) [cytosol] + 0.001 L-Methionine [cytosol] + 0.001 Formate [cytosol] + 0.746498 GDP [cytosol] + 1.11925 Phosphate [cytosol] + 1.493 H+ [cytosol] + 0.0374123 TRNA(Ala) [cytosol] + 0.00431122 TRNA(Cys) [cytosol] + 0.0190081 TRNA(Asp) [cytosol] + 0.0210335 TRNA (Glu) [cytosol] + 0.0150068 TRNA(Phe) [cytosol] + 0.0297471 TRNA(Gly) [cytosol] + 0.00840608 TRNA(His) [cytosol] + 0.0229225 TRNA(Ile) [cytosol] + 0.0162021 TRNA(Lys) [cytosol] + 0.0389231 TRNA(Leu) [cytosol] + 0.0140335 TRNA Asn C10H17O10PR2 [cytosol] + 0.0167917 TRNA(Pro) [cytosol] + 0.0148723 TRNA(Gln) [cytosol] + 0.0193149 TRNA(Arg) [cytosol] + 0.0200533 TRNA(Ser) [cytosol] + 0.0197309 TRNA(Thr) [cytosol] + 0.0278184 TRNA(Val) [cytosol] + 0.005646 TRNA(Trp) [cytosol] + 0.010571 TRNA(Tyr) [cytosol] + 0.372749 capacity pm_translation [cytosol] + 0.372749 ADP [cytosol] + 0.0372749 capacity pm_folding [cytosol] + macromolecule dummy_protein_p [periplasm]. production reaction for dummy_protein_p (µmol), no gene assigned.
- macromolecule dummy_protein_p [periplasm] => 0.372749 compartment density for p [periplasm] + 0.372749 compartment density for cell [cell]. dummy_protein_p concentration target, no gene assigned.
- 3 macromolecule b2215 (P06996) [outer membrane] + 435.6 rev efficiency MANGLYCtex_iso4_enzyme [cytosol] => 1.101 compartment density for om [outer membrane] + 1.101 compartment density for cell [cell]. MANGLYCtex_iso4_enzyme concentration (µmol), encoded by ompC.
- 3 macromolecule b0241 (P02932) [outer membrane] + 110.88 rev efficiency METDtex_iso1_enzyme [cytosol] => 1.053 compartment density for om [outer membrane] + 1.053 compartment density for cell [cell]. METDtex_iso1_enzyme concentration (µmol), encoded by phoE.
- 3 macromolecule b0241 (P02932) [outer membrane] + 110.88 rev efficiency CRNDtex_iso1_enzyme [cytosol] => 1.053 compartment density for om [outer membrane] + 1.053 compartment density for cell [cell]. CRNDtex_iso1_enzyme concentration (µmol), encoded by phoE.
- 3 macromolecule b0929 (P02931) [outer membrane] + 900 fwd efficiency FE3tex_iso2_enzyme [cytosol] + 435.6 rev efficiency FE3tex_iso2_enzyme [cytosol] => 1.086 compartment density for om [outer membrane] + 1.086 compartment density for cell [cell]. FE3tex_iso2_enzyme concentration (µmol), encoded by ompF.
- 3 macromolecule b2215 (P06996) [outer membrane] + 435.6 rev efficiency GMPtex_iso4_enzyme [cytosol] => 1.101 compartment density for om [outer membrane] + 1.101 compartment density for cell [cell]. GMPtex_iso4_enzyme concentration (µmol), encoded by ompC.
- 3 macromolecule b0929 (P02931) [outer membrane] + 435.6 rev efficiency METGLCURtex_iso2_enzyme [cytosol] => 1.086 compartment density for om [outer membrane] + 1.086 compartment density for cell [cell]. METGLCURtex_iso2_enzyme concentration (µmol), encoded by ompF.
- 3 macromolecule b0929 (P02931) [outer membrane] + 586.08 rev efficiency GLYALDtex_iso2_enzyme [cytosol] => 1.086 compartment density for om [outer membrane] + 1.086 compartment density for cell [cell]. GLYALDtex_iso2_enzyme concentration (µmol), encoded by ompF.
- 3 macromolecule b0241 (P02932) [outer membrane] + 110.88 rev efficiency THMtex_iso1_enzyme [cytosol] => 1.053 compartment density for om [outer membrane] + 1.053 compartment density for cell [cell]. THMtex_iso1_enzyme concentration (µmol), encoded by phoE.
- 3 macromolecule b0929 (P02931) [outer membrane] + 435.6 rev efficiency GAMAN6Ptex_iso2_enzyme [cytosol] => 1.086 compartment density for om [outer membrane] + 1.086 compartment density for cell [cell]. GAMAN6Ptex_iso2_enzyme concentration (µmol), encoded by ompF.
- 3 macromolecule b2215 (P06996) [outer membrane] + 609.84 rev efficiency PACALDtex_iso4_enzyme [cytosol] => 1.101 compartment density for om [outer membrane] + 1.101 compartment density for cell [cell]. PACALDtex_iso4_enzyme concentration (µmol), encoded by ompC.
- 3 macromolecule b0929 (P02931) [outer membrane] + 435.6 rev efficiency FUMtex_iso2_enzyme [cytosol] => 1.086 compartment density for om [outer membrane] + 1.086 compartment density for cell [cell]. FUMtex_iso2_enzyme concentration (µmol), encoded by ompF.
- 3 macromolecule b2215 (P06996) [outer membrane] + 609.84 rev efficiency METSOX2tex_iso4_enzyme [cytosol] => 1.101 compartment density for om [outer membrane] + 1.101 compartment density for cell [cell]. METSOX2tex_iso4_enzyme concentration (µmol), encoded by ompC.
- 3 macromolecule b0929 (P02931) [outer membrane] + 435.6 rev efficiency AKGtex_iso2_enzyme [cytosol] => 1.086 compartment density for om [outer membrane] + 1.086 compartment density for cell [cell]. AKGtex_iso2_enzyme concentration (µmol), encoded by ompF.
- 3 macromolecule b0241 (P02932) [outer membrane] + 110.88 rev efficiency HXAtex_iso1_enzyme [cytosol] => 1.053 compartment density for om [outer membrane] + 1.053 compartment density for cell [cell]. HXAtex_iso1_enzyme concentration (µmol), encoded by phoE.
- 3 macromolecule b0929 (P02931) [outer membrane] + 900 fwd efficiency MNtex_iso2_enzyme [cytosol] + 435.6 rev efficiency MNtex_iso2_enzyme [cytosol] => 1.086 compartment density for om [outer membrane] + 1.086 compartment density for cell [cell]. MNtex_iso2_enzyme concentration (µmol), encoded by ompF.
- 3 macromolecule b0241 (P02932) [outer membrane] + 110.88 rev efficiency CYSDtex_iso1_enzyme [cytosol] => 1.053 compartment density for om [outer membrane] + 1.053 compartment density for cell [cell]. CYSDtex_iso1_enzyme concentration (µmol), encoded by phoE.
- 3 macromolecule b0241 (P02932) [outer membrane] + 110.88 rev efficiency URATEtex_iso1_enzyme [cytosol] => 1.053 compartment density for om [outer membrane] + 1.053 compartment density for cell [cell]. URATEtex_iso1_enzyme concentration (µmol), encoded by phoE.
- 3 macromolecule b0241 (P02932) [outer membrane] + 110.88 rev efficiency METSOX2tex_iso1_enzyme [cytosol] => 1.053 compartment density for om [outer membrane] + 1.053 compartment density for cell [cell]. METSOX2tex_iso1_enzyme concentration (µmol), encoded by phoE.
- 3 macromolecule b2215 (P06996) [outer membrane] + 609.84 rev efficiency ACSERtex_iso4_enzyme [cytosol] => 1.101 compartment density for om [outer membrane] + 1.101 compartment density for cell [cell]. ACSERtex_iso4_enzyme concentration (µmol), encoded by ompC.
- 3 macromolecule b0929 (P02931) [outer membrane] + 586.08 rev efficiency MANtex_iso2_enzyme [cytosol] => 1.086 compartment density for om [outer membrane] + 1.086 compartment density for cell [cell]. MANtex_iso2_enzyme concentration (µmol), encoded by ompF.
- 3 macromolecule b2215 (P06996) [outer membrane] => 1.101 compartment density for om [outer membrane] + 1.101 compartment density for cell [cell]. ARBTtex_iso4_enzyme concentration (µmol), encoded by ompC.
- 3 macromolecule b2215 (P06996) [outer membrane] + 435.6 rev efficiency XMPtex_iso4_enzyme [cytosol] => 1.101 compartment density for om [outer membrane] + 1.101 compartment density for cell [cell]. XMPtex_iso4_enzyme concentration (µmol), encoded by ompC.
- 3 macromolecule b2215 (P06996) [outer membrane] + 609.84 rev efficiency URAtex_iso4_enzyme [cytosol] => 1.101 compartment density for om [outer membrane] + 1.101 compartment density for cell [cell]. URAtex_iso4_enzyme concentration (µmol), encoded by ompC.
- 3 macromolecule b2215 (P06996) [outer membrane] + 609.84 rev efficiency CYTDtex_iso4_enzyme [cytosol] => 1.101 compartment density for om [outer membrane] + 1.101 compartment density for cell [cell]. CYTDtex_iso4_enzyme concentration (µmol), encoded by ompC.
- 3 macromolecule b0241 (P02932) [outer membrane] + 110.88 rev efficiency GALURtex_iso1_enzyme [cytosol] => 1.053 compartment density for om [outer membrane] + 1.053 compartment density for cell [cell]. GALURtex_iso1_enzyme concentration (µmol), encoded by phoE.
- 3 macromolecule b0929 (P02931) [outer membrane] + 435.6 rev efficiency CS1tex_iso2_enzyme [cytosol] => 1.086 compartment density for om [outer membrane] + 1.086 compartment density for cell [cell]. CS1tex_iso2_enzyme concentration (µmol), encoded by ompF.